AGORA2 Staphylococcus aureus subsp aureus 21178: Tetrahydrobiopterin metabolism
Organism: Staphylococcus aureus subsp aureus 21178
3 reactions and 2 genes.

1. 6, 7-Dihydropteridine Reductase (DHPR), EC 1.5.1.34
   6,7-dihydrobiopterin + H+ + NADH -> NAD+ + 5,6,7,8-tetrahydrobiopterin  (cytosol)
   Genes: SA21178_RS09070

2. GTP Cyclohydrolase I (GTPCI), EC 3.5.4.16
   GTP + H2O -> 7,8-dihydroneopterin 3-triphosphate(4-) + Formate + H+  (cytosol)
   Genes: 904724.3.1916_2.peg

3. NADPH:6, 7-Dihydropteridine Oxidoreductase Ec:1.5.1.34 (r0398)
   6,7-dihydrobiopterin + H+ + NADPH -> NADP+ + 5,6,7,8-tetrahydrobiopterin  (cytosol)
   Genes: SA21178_RS09070

Genes: SA21178_RS09070, 904724.3.1916_2.peg